Oxidative phosphorylation - Pasteurella multocida subsp. multocida HN06
KEGG pathway pmv00190
Organism: Pasteurella multocida subsp. multocida HN06 (Prokaryotes > Bacteria > other Gammaproteobacteria > Pasteurella)
Genes are placed on KEGG's reference pathway by orthology. The organism may not use every step.
Class: Metabolism > Energy metabolism

## Reactions
Succinate + Quinone => Fumarate + Hydroquinone. Quinone + Succinate <=> Hydroquinone + Fumarate (R02164, EC 1.3.5.1). Catalysed by succinate dehydrogenase flavoprotein subunit: frdA (PMCN06_1099); succinate dehydrogenase iron-sulfur subunit: frdB (PMCN06_1100); succinate dehydrogenase subunit C: frdC (PMCN06_1101); succinate dehydrogenase subunit D: frdD (PMCN06_1102).

## Other genes on the map
cydA (PMCN06_0256): cytochrome d ubiquinol oxidase subunit I [K00425; EC 7.1.1.7]
cydB (PMCN06_0257): cytochrome d ubiquinol oxidase subunit II [K00426; EC 7.1.1.7]
atpA (PMCN06_1757): ATP synthase subunit alpha [K02111; EC 7.1.2.2, 7.2.2.1]
atpD (PMCN06_1759): ATP synthase subunit beta [K02112; EC 7.1.2.2, 7.2.2.1]
atpG (PMCN06_1758): ATP synthase subunit gamma [K02115]
atpH (PMCN06_1756): ATP synthase subunit delta [K02113]
atpC (PMCN06_1760): ATP synthase subunit epsilon [K02114]
atpB (PMCN06_1753): ATP synthase subunit A [K02108]
atpF (PMCN06_1755): ATP synthase subunit B [K02109]
atpE (PMCN06_1754): ATP synthase subunit C [K02110]
ppa (PMCN06_2272): inorganic pyrophosphatase [K01507; EC 3.6.1.1]

## Modules complete in this genome
Fumarate reductase, prokaryotes (M00150)
F-type ATPase, prokaryotes and chloroplasts (M00157)
